Pathway: Vitamin B6 metabolism - Streptococcus salivarius HSISS4
KEGG pathway ssah00750
Organism: Streptococcus salivarius HSISS4 (Prokaryotes > Bacteria > Bacilli > Streptococcus)
The steps and any description are KEGG's general ones. This genome's genes are matched to them by orthology.
Class: Metabolism > Metabolism of cofactors and vitamins

Reactions:
* 2-Oxo-3-hydroxy-4-phosphobutanoate <=> O-Phospho-4-hydroxy-L-threonine. O-Phospho-4-hydroxy-L-threonine + 2-Oxoglutarate <=> 2-Oxo-3-hydroxy-4-phosphobutanoate + L-Glutamate (R05085, EC 2.6.1.52). Catalysed by phosphoserine aminotransferase: serC (HSISS4_01427).
* D-Ribose 5-phosphate + D-Glyceraldehyde 3-phosphate + L-Glutamine => Pyridoxal phosphate. D-Ribose 5-phosphate + D-Glyceraldehyde 3-phosphate + L-Glutamine <=> Pyridoxal phosphate + L-Glutamate + 3 H2O + Orthophosphate (R10089, EC 4.3.3.6). Catalysed by pyridoxal 5'-phosphate synthase pdxS subunit: HSISS4_01281; pyridoxal 5'-phosphate synthase pdxT subunit: HSISS4_01280.
* O-Phospho-4-hydroxy-L-threonine => 4-Hydroxy-L-threonine. O-Phospho-4-hydroxy-L-threonine + H2O <=> 4-Hydroxy-L-threonine + Orthophosphate (R05086, EC 4.2.3.1). Catalysed by threonine synthase: thrC (HSISS4_01780).
* Pyridoxal => Pyridoxal phosphate. ATP + Pyridoxal <=> ADP + Pyridoxal phosphate (R00174, EC 2.7.1.35). Catalysed by pyridoxine kinase: thiD (HSISS4_00100), pdxK (HSISS4_01139).
* Pyridoxine => Pyridoxine phosphate. ATP + Pyridoxine <=> ADP + Pyridoxine phosphate (R01909, EC 2.7.1.35). Catalysed by pyridoxine kinase: thiD, pdxK.
* Pyridoxamine => Pyridoxamine phosphate. ATP + Pyridoxamine <=> ADP + Pyridoxamine phosphate (R02493, EC 2.7.1.35). Catalysed by pyridoxine kinase: thiD, pdxK.

Modules complete in this genome:
* Pyridoxal phosphate biosynthesis, R5P + glyceraldehyde-3P + glutamine => pyridoxal-P (M00916)
